Pathway: Biosynthesis of amino acids - Treponema primitia
KEGG pathway tpi01230
Organism: Treponema primitia (Prokaryotes > Bacteria > Spirochaetota > Treponema)
Genes are placed on KEGG's reference pathway by orthology. The organism may not use every step.
Class: Pathway map

## Valine/isoleucine biosynthesis, pyruvate => valine / 2-oxobutanoate => isoleucine (module M00019, complete in this genome)
Step 1: Pyruvate => (S)-2-Acetolactate. (S)-2-Acetolactate + CO2 <=> 2 Pyruvate (R00226, EC 2.2.1.6). Catalysed by acetolactate synthase I/II/III large subunit: ilvB (TREPR_0976); acetolactate synthase I/III small subunit: ilvN (TREPR_0983).
Step 2: (S)-2-Acetolactate <=> 3-Hydroxy-3-methyl-2-oxobutanoic acid (R05071, EC 1.1.1.86). Catalysed by ketol-acid reductoisomerase: ilvC (TREPR_0982).
Step 3: 3-Hydroxy-3-methyl-2-oxobutanoic acid => (R)-2,3-Dihydroxy-3-methylbutanoate. (R)-2,3-Dihydroxy-3-methylbutanoate + NADP+ <=> 3-Hydroxy-3-methyl-2-oxobutanoic acid + NADPH + H+ (R04440, EC 1.1.1.86). Catalysed by ketol-acid reductoisomerase: ilvC.
  Alternative to steps 2-3: (S)-2-Acetolactate => (R)-2,3-Dihydroxy-3-methylbutanoate. (R)-2,3-Dihydroxy-3-methylbutanoate + NADP+ <=> (S)-2-Acetolactate + NADPH + H+ (R04439, EC 1.1.1.86). Catalysed by ketol-acid reductoisomerase: ilvC.
Step 4: (R)-2,3-Dihydroxy-3-methylbutanoate => 3-Methyl-2-oxobutanoic acid. (R)-2,3-Dihydroxy-3-methylbutanoate <=> 3-Methyl-2-oxobutanoic acid + H2O (R04441, EC 4.2.1.9). Catalysed by dihydroxy-acid dehydratase: ilvD (TREPR_0977), TREPR_1606.
Step 5: 3-Methyl-2-oxobutanoic acid <=> L-Valine. L-Valine + 2-Oxoglutarate <=> 3-Methyl-2-oxobutanoic acid + L-Glutamate (R01214, EC 2.6.1.42). Catalysed by branched-chain amino acid aminotransferase: ilvE (TREPR_3389).
Step 6: New starting compound: 2-Oxobutanoate => (S)-2-Aceto-2-hydroxybutanoate. Pyruvate + 2-Oxobutanoate <=> (S)-2-Aceto-2-hydroxybutanoate + CO2 (R08648, EC 2.2.1.6). Catalysed by acetolactate synthase I/II/III large subunit: ilvB; acetolactate synthase I/III small subunit: ilvN.
Step 7: (S)-2-Aceto-2-hydroxybutanoate <=> (R)-3-Hydroxy-3-methyl-2-oxopentanoate (R05069, EC 1.1.1.86). Catalysed by ketol-acid reductoisomerase: ilvC.
Step 8: (R)-3-Hydroxy-3-methyl-2-oxopentanoate => (R)-2,3-Dihydroxy-3-methylpentanoate. (R)-2,3-Dihydroxy-3-methylpentanoate + NADP+ <=> (R)-3-Hydroxy-3-methyl-2-oxopentanoate + NADPH + H+ (R05068, EC 1.1.1.86). Catalysed by ketol-acid reductoisomerase: ilvC.
Step 9: (R)-2,3-Dihydroxy-3-methylpentanoate => (S)-3-Methyl-2-oxopentanoic acid. (R)-2,3-Dihydroxy-3-methylpentanoate <=> (S)-3-Methyl-2-oxopentanoic acid + H2O (R05070, EC 4.2.1.9). Catalysed by dihydroxy-acid dehydratase: ilvD, TREPR_1606.
Step 10: (S)-3-Methyl-2-oxopentanoic acid <=> L-Isoleucine. L-Isoleucine + 2-Oxoglutarate <=> (S)-3-Methyl-2-oxopentanoic acid + L-Glutamate (R02199, EC 2.6.1.42). Catalysed by branched-chain amino acid aminotransferase: ilvE.

## Methionine biosynthesis, aspartate => homoserine => methionine (module M00017, complete in this genome)
Step 1: L-Aspartate => 4-Phospho-L-aspartate. ATP + L-Aspartate <=> ADP + 4-Phospho-L-aspartate (R00480, EC 2.7.2.4). Catalysed by aspartate kinase: TREPR_2974; bifunctional aspartokinase / homoserine dehydrogenase 1: TREPR_2791.
Step 2: 4-Phospho-L-aspartate => L-Aspartate 4-semialdehyde. L-Aspartate 4-semialdehyde + Orthophosphate + NADP+ <=> 4-Phospho-L-aspartate + NADPH + H+ (R02291, EC 1.2.1.11). Catalysed by aspartate-semialdehyde dehydrogenase: asd (TREPR_2977).
Step 3: L-Aspartate 4-semialdehyde => L-Homoserine. L-Homoserine + NAD+ <=> L-Aspartate 4-semialdehyde + NADH + H+ (R01773, EC 1.1.1.3). Catalysed by bifunctional aspartokinase / homoserine dehydrogenase 1: TREPR_2791. Alternatively: L-Homoserine + NADP+ <=> L-Aspartate 4-semialdehyde + NADPH + H+ (R01775, EC 1.1.1.3). Catalysed by bifunctional aspartokinase / homoserine dehydrogenase 1: TREPR_2791.
Step 4: L-Homoserine => O-Succinyl-L-homoserine. Succinyl-CoA + L-Homoserine <=> CoA + O-Succinyl-L-homoserine (R01777, EC 2.3.1.46). Catalysed by homoserine O-succinyltransferase/O-acetyltransferase: metA (TREPR_0373).
Step 5: O-Succinyl-L-homoserine => L-Cystathionine. O-Succinyl-L-homoserine + L-Cysteine <=> L-Cystathionine + Succinate (R03260, EC 2.5.1.48). Catalysed by cystathionine gamma-synthase: TREPR_0630.
Step 6: From the product of step 3: L-Homoserine => O-Phospho-L-homoserine. ATP + L-Homoserine <=> ADP + O-Phospho-L-homoserine (R01771, EC 2.7.1.39). Catalysed by phosphoserine / homoserine phosphotransferase: thrH (TREPR_3042).
Step 7: O-Phospho-L-homoserine => L-Cystathionine. Reaction R13363. No gene is listed for this step.
Step 8: L-Cystathionine => L-Homocysteine. L-Cystathionine + H2O <=> L-Homocysteine + Ammonia + Pyruvate (R01286, EC 4.4.1.13). Catalysed by cysteine-S-conjugate beta-lyase: TREPR_0629, TREPR_0836.
Step 9: L-Homocysteine => L-Methionine. 5-Methyltetrahydrofolate + L-Homocysteine <=> Tetrahydrofolate + L-Methionine (R00946, EC 2.1.1.13). Catalysed by 5-methyltetrahydrofolate--homocysteine methyltransferase: metH (TREPR_0120).

## Shikimate pathway, phosphoenolpyruvate + erythrose-4P => chorismate (module M00022, complete in this genome)
Step 1: Phosphoenolpyruvate + D-Erythrose 4-phosphate => 2-Dehydro-3-deoxy-D-arabino-heptonate 7-phosphate. Phosphoenolpyruvate + D-Erythrose 4-phosphate + H2O <=> 2-Dehydro-3-deoxy-D-arabino-heptonate 7-phosphate + Orthophosphate (R01826, EC 2.5.1.54). Catalysed by 3-deoxy-7-phosphoheptulonate synthase: TREPR_0966, aroF (TREPR_3226).
Step 2: 2-Dehydro-3-deoxy-D-arabino-heptonate 7-phosphate => 3-Dehydroquinate. 2-Dehydro-3-deoxy-D-arabino-heptonate 7-phosphate <=> 3-Dehydroquinate + Orthophosphate (R03083, EC 4.2.3.4). Catalysed by 3-dehydroquinate synthase: TREPR_2362.
Step 3: 3-Dehydroquinate => 3-Dehydroshikimate. 3-Dehydroquinate <=> 3-Dehydroshikimate + H2O (R03084, EC 4.2.1.10). Catalysed by 3-dehydroquinate dehydratase / shikimate dehydrogenase: TREPR_1798.
Step 4: 3-Dehydroshikimate => Shikimate. Shikimate + NADP+ <=> 3-Dehydroshikimate + NADPH + H+ (R02413, EC 1.1.1.25). Catalysed by 3-dehydroquinate dehydratase / shikimate dehydrogenase: TREPR_1798.
Step 5: Shikimate => Shikimate 3-phosphate. ATP + Shikimate <=> ADP + Shikimate 3-phosphate (R02412, EC 2.7.1.71). Catalysed by shikimate kinase: aroK (TREPR_0117).
Step 6: Shikimate 3-phosphate => 5-O-(1-Carboxyvinyl)-3-phosphoshikimate. Phosphoenolpyruvate + Shikimate 3-phosphate <=> Orthophosphate + 5-O-(1-Carboxyvinyl)-3-phosphoshikimate (R03460, EC 2.5.1.19). Catalysed by 3-phosphoshikimate 1-carboxyvinyltransferase: aroA (TREPR_3254).
Step 7: 5-O-(1-Carboxyvinyl)-3-phosphoshikimate => Chorismate. 5-O-(1-Carboxyvinyl)-3-phosphoshikimate <=> Chorismate + Orthophosphate (R01714, EC 4.2.3.5). Catalysed by chorismate synthase: aroC (TREPR_0640).

## Glycolysis, core module involving three-carbon compounds (module M00002, complete in this genome)
Step 1: Glycerone phosphate <=> D-Glyceraldehyde 3-phosphate. D-Glyceraldehyde 3-phosphate <=> Glycerone phosphate (R01015, EC 5.3.1.1). Catalysed by triosephosphate isomerase (TIM): tpiA (TREPR_2452).
Step 2: D-Glyceraldehyde 3-phosphate <=> 3-Phospho-D-glyceroyl phosphate. D-Glyceraldehyde 3-phosphate + Orthophosphate + NAD+ <=> 3-Phospho-D-glyceroyl phosphate + NADH + H+ (R01061, EC 1.2.1.12, 1.2.1.59). Catalysed by glyceraldehyde 3-phosphate dehydrogenase (phosphorylating): gap (TREPR_2454); glyceraldehyde-3-phosphate dehydrogenase (NAD(P)+) (phosphorylating): TREPR_0394. Alternatively: D-Glyceraldehyde 3-phosphate + Orthophosphate + NADP+ <=> 3-Phospho-D-glyceroyl phosphate + NADPH + H+ (R01063, EC 1.2.1.59). Catalysed by glyceraldehyde-3-phosphate dehydrogenase (NAD(P)+) (phosphorylating): TREPR_0394.
Step 3: 3-Phospho-D-glyceroyl phosphate <=> 3-Phospho-D-glycerate. ATP + 3-Phospho-D-glycerate <=> ADP + 3-Phospho-D-glyceroyl phosphate (R01512, EC 2.7.2.3). Catalysed by phosphoglycerate kinase: pgk_2 (TREPR_0395), pgk_1 (TREPR_2453).
Step 4: 3-Phospho-D-glycerate <=> 2-Phospho-D-glycerate. 2-Phospho-D-glycerate <=> 3-Phospho-D-glycerate (R01518, EC 5.4.2.12). Catalysed by 2,3-bisphosphoglycerate-independent phosphoglycerate mutase: gpmI (TREPR_2434).
Step 5: 2-Phospho-D-glycerate <=> Phosphoenolpyruvate. 2-Phospho-D-glycerate <=> Phosphoenolpyruvate + H2O (R00658, EC 4.2.1.11). Catalysed by enolase 1/2/3: eno (TREPR_0776).
Step 6: Phosphoenolpyruvate => Pyruvate. ATP + Pyruvate <=> ADP + Phosphoenolpyruvate (R00200, EC 2.7.1.40). Catalysed by pyruvate kinase: pyk (TREPR_0649).

## Serine biosynthesis, glycerate-3P => serine (module M00020, complete in this genome)
Step 1: 3-Phospho-D-glycerate <=> 3-Phosphonooxypyruvate. 3-Phospho-D-glycerate + NAD+ <=> 3-Phosphonooxypyruvate + NADH + H+ (R01513, EC 1.1.1.95). Catalysed by D-3-phosphoglycerate dehydrogenase / 2-oxoglutarate reductase: TREPR_1968, TREPR_3802.
Step 2: 3-Phosphonooxypyruvate <=> O-Phospho-L-serine. O-Phospho-L-serine + 2-Oxoglutarate <=> 3-Phosphonooxypyruvate + L-Glutamate (R04173, EC 2.6.1.52). Catalysed by phosphoserine aminotransferase: serC (TREPR_3803).
Step 3: O-Phospho-L-serine => L-Serine. O-Phospho-L-serine + H2O <=> L-Serine + Orthophosphate (R00582, EC 3.1.3.3). Catalysed by phosphoserine / homoserine phosphotransferase: thrH.

## Citrate cycle, first carbon oxidation, oxaloacetate => 2-oxoglutarate (module M00010, complete in this genome)
Step 1: Oxaloacetate + Acetyl-CoA => Citrate. Citrate + CoA <=> Acetyl-CoA + H2O + Oxaloacetate (R00351, EC 2.3.3.1). Catalysed by citrate synthase: TREPR_2450.
Step 2: Citrate => Isocitrate. Citrate <=> cis-Aconitate + H2O (R01325, EC 4.2.1.3). Catalysed by aconitate hydratase: TREPR_1773, TREPR_3317. Then: Isocitrate <=> cis-Aconitate + H2O (R01900, EC 4.2.1.3). Catalysed by aconitate hydratase: TREPR_1773, TREPR_3317. Alternatively: Citrate <=> Isocitrate (R01324, EC 4.2.1.3). Catalysed by aconitate hydratase: TREPR_1773, TREPR_3317.
Step 3: Isocitrate => 2-Oxoglutarate. Isocitrate + NADP+ <=> Oxalosuccinate + NADPH + H+ (R01899, EC 1.1.1.42). Catalysed by isocitrate dehydrogenase: TREPR_2661. Then: Oxalosuccinate <=> 2-Oxoglutarate + CO2 (R00268, EC 1.1.1.42). Catalysed by isocitrate dehydrogenase: TREPR_2661. Alternatively: Isocitrate + NADP+ <=> 2-Oxoglutarate + CO2 + NADPH + H+ (R00267, EC 1.1.1.42). Catalysed by isocitrate dehydrogenase: TREPR_2661.

## Proline biosynthesis, glutamate => proline (module M00015, complete in this genome)
Step 1: L-Glutamate => L-Glutamyl 5-phosphate. ATP + L-Glutamate <=> ADP + L-Glutamyl 5-phosphate (R00239, EC 2.7.2.11). Catalysed by glutamate 5-kinase: proB (TREPR_0149).
Step 2: L-Glutamyl 5-phosphate => L-Glutamate 5-semialdehyde. L-Glutamate 5-semialdehyde + Orthophosphate + NADP+ <=> L-Glutamyl 5-phosphate + NADPH + H+ (R03313, EC 1.2.1.41). Catalysed by glutamate-5-semialdehyde dehydrogenase: proA (TREPR_0148).
Step 3: L-Glutamate 5-semialdehyde => (S)-1-Pyrroline-5-carboxylate. L-Glutamate 5-semialdehyde <=> (S)-1-Pyrroline-5-carboxylate + H2O (R03314). Non-enzymatic.
Step 4: (S)-1-Pyrroline-5-carboxylate => L-Proline. L-Proline + NADP+ <=> (S)-1-Pyrroline-5-carboxylate + NADPH + H+ (R01251, EC 1.5.1.2). Catalysed by pyrroline-5-carboxylate reductase: proC (TREPR_0155).

## Arginine biosynthesis, ornithine => arginine (module M00844, complete in this genome)
Step 1: Carbamoyl phosphate + L-Ornithine => L-Citrulline. Carbamoyl phosphate + L-Ornithine <=> Orthophosphate + L-Citrulline (R01398, EC 2.1.3.3). Catalysed by ornithine carbamoyltransferase: argF (TREPR_1366).
Step 2: L-Citrulline + L-Aspartate => N-(L-Arginino)succinate. ATP + L-Citrulline + L-Aspartate <=> AMP + Diphosphate + N-(L-Arginino)succinate (R01954, EC 6.3.4.5). Catalysed by argininosuccinate synthase: argG (TREPR_3350).
Step 3: N-(L-Arginino)succinate => L-Arginine + Fumarate. N-(L-Arginino)succinate <=> Fumarate + L-Arginine (R01086, EC 4.3.2.1). Catalysed by argininosuccinate lyase: argH (TREPR_3357).

## Cysteine biosynthesis, serine => cysteine (module M00021, complete in this genome)
Step 1: L-Serine => O-Acetyl-L-serine. L-Serine + Acetyl-CoA <=> O-Acetyl-L-serine + CoA (R00586, EC 2.3.1.30). Catalysed by serine O-acetyltransferase: TREPR_3600, TREPR_3719.
Step 2: O-Acetyl-L-serine + Hydrogen sulfide => L-Cysteine. O-Acetyl-L-serine + Hydrogen sulfide <=> L-Cysteine + Acetate (R00897, EC 2.5.1.47). Catalysed by cysteine synthase: cysK (TREPR_3753).

## Lysine biosynthesis, succinyl-DAP pathway, aspartate => lysine (module M00016, partly present)
Step 1: L-Aspartate => 4-Phospho-L-aspartate. Reaction R00480 (TREPR_2974, TREPR_2791), as in step 1 of module M00017.
Step 2: 4-Phospho-L-aspartate => L-Aspartate 4-semialdehyde. Reaction R02291 (asd), as in step 2 of module M00017.
Step 3: L-Aspartate 4-semialdehyde => (2S,4S)-4-Hydroxy-2,3,4,5-tetrahydrodipicolinate. L-Aspartate 4-semialdehyde + Pyruvate <=> (2S,4S)-4-Hydroxy-2,3,4,5-tetrahydrodipicolinate + H2O (R10147, EC 4.3.3.7). Catalysed by 4-hydroxy-tetrahydrodipicolinate synthase: dapA (TREPR_2976).
Step 4: (2S,4S)-4-Hydroxy-2,3,4,5-tetrahydrodipicolinate => 2,3,4,5-Tetrahydrodipicolinate. 2,3,4,5-Tetrahydrodipicolinate + NAD+ + H2O <=> (2S,4S)-4-Hydroxy-2,3,4,5-tetrahydrodipicolinate + NADH + H+ (R04198, EC 1.17.1.8). Catalysed by 4-hydroxy-tetrahydrodipicolinate reductase: dapB (TREPR_2975). Alternatively: 2,3,4,5-Tetrahydrodipicolinate + NADP+ + H2O <=> (2S,4S)-4-Hydroxy-2,3,4,5-tetrahydrodipicolinate + NADPH + H+ (R04199, EC 1.17.1.8). Catalysed by 4-hydroxy-tetrahydrodipicolinate reductase: dapB.
Step 5: 2,3,4,5-Tetrahydrodipicolinate => N-Succinyl-2-L-amino-6-oxoheptanedioate. Reaction R04365. No gene is listed for this step.
Step 6: N-Succinyl-2-L-amino-6-oxoheptanedioate => N-Succinyl-LL-2,6-diaminoheptanedioate. N-Succinyl-LL-2,6-diaminoheptanedioate + 2-Oxoglutarate <=> N-Succinyl-2-L-amino-6-oxoheptanedioate + L-Glutamate (R04475, EC 2.6.1.17). Catalysed by acetylornithine/N-succinyldiaminopimelate aminotransferase: TREPR_3334.
Step 7: N-Succinyl-LL-2,6-diaminoheptanedioate => LL-2,6-Diaminoheptanedioate. N-Succinyl-LL-2,6-diaminoheptanedioate + H2O <=> Succinate + LL-2,6-Diaminoheptanedioate (R02734, EC 3.5.1.18). Catalysed by succinyl-diaminopimelate desuccinylase: TREPR_0561, TREPR_3022.
Step 8: LL-2,6-Diaminoheptanedioate => meso-2,6-Diaminoheptanedioate. Reaction R02735. No gene is listed for this step.
Step 9: meso-2,6-Diaminoheptanedioate => L-Lysine. meso-2,6-Diaminoheptanedioate <=> L-Lysine + CO2 (R00451, EC 4.1.1.20). Catalysed by diaminopimelate decarboxylase: TREPR_1186.

## Arginine biosynthesis, glutamate => acetylcitrulline => arginine (module M00845, partly present)
Step 1: L-Glutamate => N-Acetyl-L-glutamate. Acetyl-CoA + L-Glutamate <=> CoA + N-Acetyl-L-glutamate (R00259, EC 2.3.1.1). Catalysed by amino-acid N-acetyltransferase: argA (TREPR_3773); N-acetylglutamate synthase: TREPR_1830.
Step 2: N-Acetyl-L-glutamate => N-Acetyl-L-glutamate 5-phosphate. ATP + N-Acetyl-L-glutamate <=> ADP + N-Acetyl-L-glutamate 5-phosphate (R02649, EC 2.7.2.8). Catalysed by acetylglutamate kinase: argB (TREPR_3333).
Step 3: N-Acetyl-L-glutamate 5-phosphate => N-Acetyl-L-glutamate 5-semialdehyde. N-Acetyl-L-glutamate 5-semialdehyde + Orthophosphate + NADP+ <=> N-Acetyl-L-glutamate 5-phosphate + NADPH + H+ (R03443, EC 1.2.1.38). Catalysed by N-acetyl-gamma-glutamyl-phosphate reductase: argC (TREPR_3332).
Step 4: N-Acetyl-L-glutamate 5-semialdehyde => N-Acetylornithine. N-Acetylornithine + 2-Oxoglutarate <=> N-Acetyl-L-glutamate 5-semialdehyde + L-Glutamate (R02283, EC 2.6.1.11). Catalysed by acetylornithine/N-succinyldiaminopimelate aminotransferase: TREPR_3334.
Step 5: N-Acetylornithine + Carbamoyl phosphate => N-Acetyl-L-citrulline. Reaction R07245. No gene is listed for this step.
Step 6: N-Acetyl-L-citrulline => L-Citrulline. Reaction R09107. No gene is listed for this step.
Step 7: L-Citrulline + L-Aspartate => N-(L-Arginino)succinate. Reaction R01954 (argG), as in step 2 of module M00844.
Step 8: N-(L-Arginino)succinate => L-Arginine + Fumarate. Reaction R01086 (argH), as in step 3 of module M00844.

## Tryptophan biosynthesis, chorismate => tryptophan (module M00023, partly present)
Step 1: Chorismate => Anthranilate. Chorismate + Ammonia <=> Anthranilate + Pyruvate + H2O (R00985, EC 4.1.3.27). Catalysed by anthranilate synthase component I: TREPR_0382; anthranilate synthase component II: TREPR_0383. Alternatively: Chorismate + L-Glutamine <=> Anthranilate + Pyruvate + L-Glutamate (R00986, EC 4.1.3.27). Catalysed by anthranilate synthase component I: TREPR_0382; anthranilate synthase component II: TREPR_0383.
Step 2: Anthranilate => N-(5-Phospho-D-ribosyl)anthranilate. N-(5-Phospho-D-ribosyl)anthranilate + Diphosphate <=> Anthranilate + 5-Phospho-alpha-D-ribose 1-diphosphate (R01073, EC 2.4.2.18). Catalysed by anthranilate phosphoribosyltransferase: trpD (TREPR_0384).
Step 3: N-(5-Phospho-D-ribosyl)anthranilate => 1-(2-Carboxyphenylamino)-1-deoxy-D-ribulose 5-phosphate. Reaction R03509. No gene is listed for this step.
Step 4: 1-(2-Carboxyphenylamino)-1-deoxy-D-ribulose 5-phosphate => Indoleglycerol phosphate. 1-(2-Carboxyphenylamino)-1-deoxy-D-ribulose 5-phosphate <=> Indoleglycerol phosphate + CO2 + H2O (R03508, EC 4.1.1.48). Catalysed by indole-3-glycerol phosphate synthase: trpC (TREPR_0385).
Step 5: Indoleglycerol phosphate => L-Tryptophan. L-Serine + Indoleglycerol phosphate <=> L-Tryptophan + D-Glyceraldehyde 3-phosphate + H2O (R02722, EC 4.2.1.20). Catalysed by tryptophan synthase alpha chain: trpA (TREPR_0388); tryptophan synthase beta chain: trpB (TREPR_0387); tryptophan synthase beta chain: TREPR_0456.

## Histidine biosynthesis, PRPP => histidine (module M00026, partly present)
Step 1: 5-Phospho-alpha-D-ribose 1-diphosphate => 1-(5-Phospho-D-ribosyl)-ATP. 1-(5-Phospho-D-ribosyl)-ATP + Diphosphate <=> ATP + 5-Phospho-alpha-D-ribose 1-diphosphate (R01071, EC 2.4.2.17). Catalysed by ATP phosphoribosyltransferase: TREPR_3210.
Step 2: 1-(5-Phospho-D-ribosyl)-ATP => Phosphoribosyl-AMP. Reaction R04035. No gene is listed for this step.
Step 3: Phosphoribosyl-AMP => 5-(5-Phospho-D-ribosylaminoformimino)-1-(5-phosphoribosyl)-imidazole-4-carboxamide. Reaction R04037. No gene is listed for this step.
Step 4: 5-(5-Phospho-D-ribosylaminoformimino)-1-(5-phosphoribosyl)-imidazole-4-carboxamide => N-(5'-Phospho-D-1'-ribulosylformimino)-5-amino-1-(5''-phospho-D-ribosyl)-4-imidazolecarboxamide. Reaction R04640. No gene is listed for this step.
Step 5: N-(5'-Phospho-D-1'-ribulosylformimino)-5-amino-1-(5''-phospho-D-ribosyl)-4-imidazolecarboxamide => D-erythro-1-(Imidazol-4-yl)glycerol 3-phosphate. N-(5'-Phospho-D-1'-ribulosylformimino)-5-amino-1-(5''-phospho-D-ribosyl)-4-imidazolecarboxamide + L-Glutamine <=> D-erythro-1-(Imidazol-4-yl)glycerol 3-phosphate + 1-(5'-Phosphoribosyl)-5-amino-4-imidazolecarboxamide + L-Glutamate (R04558, EC 4.3.2.10). Catalysed by imidazole glycerol-phosphate synthase subunit HisF: hisF (TREPR_3207); imidazole glycerol-phosphate synthase subunit HisH: hisH (TREPR_3208).
Step 6: D-erythro-1-(Imidazol-4-yl)glycerol 3-phosphate => 3-(Imidazol-4-yl)-2-oxopropyl phosphate. D-erythro-1-(Imidazol-4-yl)glycerol 3-phosphate <=> 3-(Imidazol-4-yl)-2-oxopropyl phosphate + H2O (R03457, EC 4.2.1.19). Catalysed by imidazoleglycerol-phosphate dehydratase: hisB (TREPR_3209).
Step 7: 3-(Imidazol-4-yl)-2-oxopropyl phosphate => L-Histidinol phosphate. L-Histidinol phosphate + 2-Oxoglutarate <=> 3-(Imidazol-4-yl)-2-oxopropyl phosphate + L-Glutamate (R03243, EC 2.6.1.9). Catalysed by histidinol-phosphate aminotransferase: hisC (TREPR_3205).
Step 8: L-Histidinol phosphate => L-Histidinol. L-Histidinol phosphate + H2O <=> L-Histidinol + Orthophosphate (R03013, EC 3.1.3.15). Catalysed by histidinol-phosphatase (PHP family): TREPR_2767.
Step 9: L-Histidinol => L-Histidinal. L-Histidinol + NAD+ <=> L-Histidinal + NADH + H+ (R03012, EC 1.1.1.23). Catalysed by histidinol dehydrogenase: TREPR_3204.
Step 10: L-Histidinal => L-Histidine. L-Histidinal + H2O + NAD+ <=> L-Histidine + NADH + H+ (R01163, EC 1.1.1.23). Catalysed by histidinol dehydrogenase: TREPR_3204.

## Pentose phosphate pathway, non-oxidative phase, fructose-6P => ribose-5P (module M00007, partly present)
Step 1: D-Fructose 6-phosphate + D-Glyceraldehyde 3-phosphate <=> D-Erythrose 4-phosphate + D-Xylulose 5-phosphate (R01067, EC 2.2.1.1). Catalysed by transketolase: TREPR_0334, TREPR_0335, TREPR_0406, TREPR_0407, TREPR_1310, TREPR_1311.
Step 2: D-Erythrose 4-phosphate + D-Fructose 6-phosphate <=> Sedoheptulose 7-phosphate + D-Glyceraldehyde 3-phosphate. Reaction R08575. No gene is listed for this step.
Step 3: Sedoheptulose 7-phosphate + D-Glyceraldehyde 3-phosphate <=> D-Ribose 5-phosphate + D-Xylulose 5-phosphate (R01641, EC 2.2.1.1). Catalysed by transketolase: TREPR_0334, TREPR_0335, TREPR_0406, TREPR_0407, TREPR_1310, TREPR_1311.
Step 4: D-Xylulose 5-phosphate <=> D-Ribulose 5-phosphate. D-Ribulose 5-phosphate <=> D-Xylulose 5-phosphate (R01529, EC 5.1.3.1). Catalysed by ribulose-phosphate 3-epimerase: rpe (TREPR_1719).
Step 5: D-Ribulose 5-phosphate <=> D-Ribose 5-phosphate. D-Ribose 5-phosphate <=> D-Ribulose 5-phosphate (R01056, EC 5.3.1.6). Catalysed by ribose 5-phosphate isomerase B: rpiB (TREPR_1943).

## Tyrosine biosynthesis, chorismate => HPP => tyrosine (module M00025, partly present)
Step 1: Chorismate <=> Prephenate (R01715, EC 5.4.99.5). Catalysed by chorismate mutase: aroH (TREPR_2418).
Step 2: Prephenate => 3-(4-Hydroxyphenyl)pyruvate. Prephenate + NAD+ <=> 3-(4-Hydroxyphenyl)pyruvate + CO2 + NADH + H+ (R01728, EC 1.3.1.12). Catalysed by prephenate dehydrogenase: TREPR_3227.
Step 3: 3-(4-Hydroxyphenyl)pyruvate => L-Tyrosine. L-Tyrosine + 2-Oxoglutarate <=> 3-(4-Hydroxyphenyl)pyruvate + L-Glutamate (R00734, EC 2.6.1.1, 2.6.1.9). Catalysed by histidinol-phosphate aminotransferase: hisC; aspartate aminotransferase: TREPR_2697.

## Isoleucine biosynthesis, pyruvate => 2-oxobutanoate (module M00535, partly present)
Step 1: Pyruvate => (R)-2-Methylmalate. Reaction R07399. No gene is listed for this step.
Step 2: (R)-2-Methylmalate => 2-Methylmaleate. (R)-2-Methylmalate <=> 2-Methylmaleate + H2O (R03896, EC 4.2.1.35). Catalysed by 3-isopropylmalate/(R)-2-methylmalate dehydratase large subunit: TREPR_1637; 3-isopropylmalate/(R)-2-methylmalate dehydratase small subunit: TREPR_1635.
Step 3: 2-Methylmaleate => D-erythro-3-Methylmalate. 2-Methylmaleate + H2O <=> D-erythro-3-Methylmalate (R03898, EC 4.2.1.35). Catalysed by 3-isopropylmalate/(R)-2-methylmalate dehydratase large subunit: TREPR_1637; 3-isopropylmalate/(R)-2-methylmalate dehydratase small subunit: TREPR_1635.
Step 4: D-erythro-3-Methylmalate => 2-Oxobutanoate. 2-Oxobutanoate + CO2 + NADH + H+ <=> D-erythro-3-Methylmalate + NAD+ (R00994, EC 1.1.1.85). Catalysed by 3-isopropylmalate dehydrogenase: leuB (TREPR_0979).

## Cysteine biosynthesis, methionine => cysteine (module M00609, partly present)
Step 1: L-Methionine => S-Adenosyl-L-methionine. Orthophosphate + Diphosphate + S-Adenosyl-L-methionine <=> ATP + L-Methionine + H2O (R00177, EC 2.5.1.6). Catalysed by S-adenosylmethionine synthetase: metK (TREPR_1033).
Step 2: S-Adenosyl-L-methionine => S-Adenosyl-L-homocysteine. Reaction R10404. No gene is listed for this step.
Step 3: S-Adenosyl-L-homocysteine => S-Ribosyl-L-homocysteine. S-Adenosyl-L-homocysteine + H2O <=> S-Ribosyl-L-homocysteine + Adenine (R00194, EC 3.2.2.9). Catalysed by adenosylhomocysteine nucleosidase: mtnN (TREPR_3166).
Step 4: S-Ribosyl-L-homocysteine => L-Homocysteine. S-Ribosyl-L-homocysteine <=> (S)-4,5-Dihydroxypentane-2,3-dione + L-Homocysteine (R01291, EC 4.4.1.21). Catalysed by S-ribosylhomocysteine lyase: luxS (TREPR_3176).
Step 5: L-Homocysteine => L-Cystathionine. Reaction R10305. No gene is listed for this step.
Step 6: L-Cystathionine => L-Cysteine. Reaction R01001. No gene is listed for this step.

## Formaldehyde assimilation, ribulose monophosphate pathway (module M00345, partly present)
Step 1: D-Ribulose 5-phosphate + Formaldehyde <=> D-arabino-Hex-3-ulose 6-phosphate. Reaction R05338. No gene is listed for this step.
Step 2: D-arabino-Hex-3-ulose 6-phosphate <=> D-Fructose 6-phosphate. Reaction R05339. No gene is listed for this step.
Step 3: D-Fructose 6-phosphate <=> D-Fructose 1,6-bisphosphate. ATP + D-Fructose 6-phosphate <=> ADP + D-Fructose 1,6-bisphosphate (R00756, EC 2.7.1.11). Catalysed by 6-phosphofructokinase 1: TREPR_0608; ATP-dependent phosphofructokinase / diphosphate-dependent phosphofructokinase: TREPR_3551.
Step 4: D-Fructose 1,6-bisphosphate <=> D-Glyceraldehyde 3-phosphate. D-Fructose 1,6-bisphosphate <=> Glycerone phosphate + D-Glyceraldehyde 3-phosphate (R01068, EC 4.1.2.13). Catalysed by fructose-bisphosphate aldolase, class II: fba (TREPR_1085).

## Further reactions
  2,3,4,5-Tetrahydrodipicolinate => LL-2,6-Diaminoheptanedioate. LL-2,6-Diaminoheptanedioate + 2-Oxoglutarate <=> 2,3,4,5-Tetrahydrodipicolinate + L-Glutamate + H2O (R07613, EC 2.6.1.83). Catalysed by LL-diaminopimelate aminotransferase: TREPR_1185.
  O-Phospho-L-homoserine => L-Threonine. O-Phospho-L-homoserine + H2O <=> L-Threonine + Orthophosphate (R01466, EC 4.2.3.1). Catalysed by threonine synthase: TREPR_0256, TREPR_0264, thrC (TREPR_0421).
  Phenylpyruvate => L-Phenylalanine. L-Phenylalanine + 2-Oxoglutarate <=> Phenylpyruvate + L-Glutamate (R00694, EC 2.6.1.1, 2.6.1.9). Catalysed by histidinol-phosphate aminotransferase: hisC; aspartate aminotransferase: TREPR_2697.
  D-Ribose 5-phosphate => 5-Phospho-alpha-D-ribose 1-diphosphate. ATP + D-Ribose 5-phosphate <=> AMP + 5-Phospho-alpha-D-ribose 1-diphosphate (R01049, EC 2.7.6.1). Catalysed by ribose-phosphate pyrophosphokinase: TREPR_1722, TREPR_3654.
  3-Methyl-2-oxobutanoic acid => alpha-Isopropylmalate. alpha-Isopropylmalate + CoA <=> Acetyl-CoA + 3-Methyl-2-oxobutanoic acid + H2O (R01213, EC 2.3.3.13). Catalysed by 2-isopropylmalate synthase: TREPR_0980, leuA (TREPR_0981), TREPR_2880.
  alpha-Isopropylmalate => (2R,3S)-3-Isopropylmalate. (2R,3S)-3-Isopropylmalate <=> alpha-Isopropylmalate (R10170, EC 4.2.1.33). Catalysed by 3-isopropylmalate/(R)-2-methylmalate dehydratase large subunit: TREPR_1637; 3-isopropylmalate/(R)-2-methylmalate dehydratase small subunit: TREPR_1635.
  (2R,3S)-3-Isopropylmalate => 4-Methyl-2-oxopentanoate. (2R,3S)-3-Isopropylmalate + NAD+ <=> 4-Methyl-2-oxopentanoate + CO2 + NADH + H+ (R10052, EC 1.1.1.85). Catalysed by 3-isopropylmalate dehydrogenase: leuB.
  L-Aspartate <=> Oxaloacetate. L-Aspartate + 2-Oxoglutarate <=> Oxaloacetate + L-Glutamate (R00355, EC 2.6.1.1). Catalysed by aspartate aminotransferase: TREPR_2697.
  L-Aspartate => L-Asparagine. ATP + L-Aspartate + L-Glutamine + H2O <=> AMP + Diphosphate + L-Asparagine + L-Glutamate (R00578, EC 6.3.5.4). Catalysed by asparagine synthase (glutamine-hydrolysing): asnB (TREPR_0340).
  L-Glutamate => L-Glutamine. ATP + L-Glutamate + Ammonia <=> ADP + Orthophosphate + L-Glutamine (R00253, EC 6.3.1.2). Catalysed by glutamine synthetase: TREPR_3525.
  L-Glutamine => L-Glutamate. 2 L-Glutamate + NADP+ <=> L-Glutamine + 2-Oxoglutarate + NADPH + H+ (R00114, EC 1.4.1.13). Catalysed by glutamate synthase (NADPH) large chain: gltB (TREPR_3466); glutamate synthase (NADPH) small chain: TREPR_3467.
  L-Threonine <=> Glycine. L-Threonine <=> Glycine + Acetaldehyde (R00751, EC 4.1.2.48). Catalysed by threonine aldolase: TREPR_1108.
  L-Serine => Pyruvate. L-Serine <=> Pyruvate + Ammonia (R00220, EC 4.3.1.17). Catalysed by L-serine dehydratase: TREPR_1352.
  2-Oxoglutarate <=> L-Glutamate. L-Alanine + 2-Oxoglutarate <=> Pyruvate + L-Glutamate (R00258, EC 2.6.1.2). Catalysed by alanine-synthesizing transaminase: TREPR_0993.
  (S)-1-Pyrroline-5-carboxylate => L-Proline. L-Proline + NAD+ <=> (S)-1-Pyrroline-5-carboxylate + NADH + H+ (R01248, EC 1.5.1.2). Catalysed by pyrroline-5-carboxylate reductase: proC.
  O-Phospho-L-serine => L-Cysteine. O-Phospho-L-serine + Hydrogen sulfide <=> L-Cysteine + Orthophosphate (R07274, EC 2.5.1.47). Catalysed by cysteine synthase: cysK.
  O-Acetyl-L-serine => S-Sulfo-L-cysteine. O-Acetyl-L-serine + Thiosulfate <=> S-Sulfo-L-cysteine + Acetate (R03132, EC 2.5.1.144). Catalysed by S-sulfo-L-cysteine synthase (O-acetyl-L-serine-dependent): TREPR_3713.
  L-Histidinol => L-Histidine. L-Histidinol + 2 NAD+ + H2O <=> L-Histidine + 2 NADH + 2 H+ (R01158, EC 1.1.1.23). Catalysed by histidinol dehydrogenase: TREPR_3204.
  L-Leucine <=> 4-Methyl-2-oxopentanoate. L-Leucine + 2-Oxoglutarate <=> 4-Methyl-2-oxopentanoate + L-Glutamate (R01090, EC 2.6.1.42). Catalysed by branched-chain amino acid aminotransferase: ilvE.

## Modules complete in this genome
  Valine/isoleucine biosynthesis, pyruvate => valine / 2-oxobutanoate => isoleucine (M00019)
  Serine biosynthesis, glycerate-3P => serine (M00020)
  Cysteine biosynthesis, serine => cysteine (M00021)
  Shikimate pathway, phosphoenolpyruvate + erythrose-4P => chorismate (M00022)
  Citrate cycle, first carbon oxidation, oxaloacetate => 2-oxoglutarate (M00010)
  Glycolysis, core module involving three-carbon compounds (M00002)
  PRPP biosynthesis, ribose-5P => PRPP (M00005)
  Proline biosynthesis, glutamate => proline (M00015)
  Methionine biosynthesis, aspartate => homoserine => methionine (M00017)
  Threonine biosynthesis, aspartate => homoserine => threonine (M00018)
  Leucine biosynthesis, 2-oxoisovalerate => 2-oxoisocaproate (M00432)
  Arginine biosynthesis, ornithine => arginine (M00844)
